One subsystem of SRR9206088.asm1 (Gibbons-Lab/2021_microbiome_course_data), a genome-scale metabolic model of an organism or community that the file does not name: 3 reactions and 6 genes.
The model file names no subsystems; reactions are grouped by the subsystem or pathway that their identifiers have in BiGG, VMH, KEGG or MetaCyc, so a group may be only a fragment of its pathway.

reaction | equation | compartment | EC | gene rule | PMID
Potassium transport out via proton antiport | H+ [extracellular space] + Potassium [cytosol] -> H+ [cytosol] + Potassium [extracellular space] | several | - | k141_36_166 | -
Nitrite transport, extracellular | Nitrite [cytosol] <-> Nitrite [extracellular space] | several | - | k141_44_169 | -
Cation Diffusion Facilitator (Cdf) Tcdb:2.A.4.2.3 | Zinc [extracellular space] -> Zinc [cytosol] | several | - | k141_23_45 or k141_55_34 or k141_55_455 or k141_8_86 | -

Subsystem: Channel-type facilitator